Methane metabolism in Neobacillus drentensis
Subsystem of 220684.0 (lanl/friendlyNets), a genome-scale metabolic model of Neobacillus drentensis. It holds 7 reactions and 8 genes.
The model file names no subsystems; reactions are grouped by the subsystem or pathway that their identifiers have in BiGG, VMH, KEGG or MetaCyc, so a group may be only a fragment of its pathway.

1. (2R)-O-phospho-3-sulfolactate sulfo-lyase (rxn07307_c0), EC 4.4.1.19
   Phosphoenolpyruvate + Sulfite → (2R)-Phosphosulfolactate  (cytosol)
   Genes: ULT57389.1

2. D-arabino-hex-3-ulose-6-phosphate isomerase (rxn03644_c0), EC 5.3.1.27
   D-arabino-6-Phospho-hex-3-ulose ⇌ D-fructose-6-phosphate  (cytosol)
   Genes: ULT57546.1 or ULT55926.1

3. ATP:D-fructose-6-phosphate 1-phosphotransferase (rxn00545_c0), EC 2.7.1.11
   D-fructose-6-phosphate + ATP → D-fructose-1,6-bisphosphate + ADP + H+  (cytosol)
   Genes: ULT55939.1

4. D-Fructose-1,6-bisphosphate 1-phosphohydrolase (rxn00549_c0), EC 3.1.3.11
   H2O + D-fructose-1,6-bisphosphate → Phosphate + D-fructose-6-phosphate  (cytosol)
   Genes: ULT59352.1 or ULT56549.1

5. D-fructose-1,6-bisphosphate D-glyceraldehyde-3-phosphate-lyase (glycerone-phosphate-forming) (rxn00786_c0), EC 4.1.2.13
   D-fructose-1,6-bisphosphate ⇌ Glycerone-phosphate + Glyceraldehyde3-phosphate  (cytosol)
   Genes: ULT56926.1 or ULT56373.1

6. methanol:NAD+ oxidoreductase (rxn00430_c0), EC 1.1.1.244
   Methanol + NAD → NADH + Formaldehyde + H+  (cytosol)

7. S-(hydroxymethyl)glutathione synthase (rxn04791_c0), EC 4.4.1.22
   GSH + Formaldehyde ⇌ S-(Hydroxymethyl)glutathione  (cytosol)